HOT1A3_Union_nogap_model_SEED_model (wosnat/HOT1A3-model): Primary bile acid biosynthesis
Organism: an organism or community that the file does not name
9 reactions and 7 genes.
The model file names no subsystems; reactions are grouped by the subsystem or pathway that their identifiers have in BiGG, VMH, KEGG or MetaCyc, so a group may be only a fragment of its pathway.

1. chenodeoxycholoyltaurine amidohydrolase, EC 3.5.1.24, 3.5.1.74
   H2O + Taurochenodeoxycholate <=> Taurine + Chenodiol  (cytosol_0)
   Genes: ACZ81_RS18315 or ACZ81_RS15335

2. Taurocholate amidohydrolase, EC 3.5.1.24
   H2O + Taurocholate <=> Taurine + Cholate  (cytosol_0)
   Genes: ACZ81_RS15335 or ACZ81_RS18315

3. Glycocholate amidohydrolase, EC 3.5.1.24
   H2O + Glycocholate <=> Glycine + Cholate  (cytosol_0)
   Genes: ACZ81_RS18315 or ACZ81_RS15335

4. Glycochenodeoxycholate amidohydrolase, EC 3.5.1.24
   H2O + Glycochenodeoxycholate <=> Glycine + Chenodiol  (cytosol_0)
   Genes: ACZ81_RS18315 or ACZ81_RS15335

5. choloyl-CoA hydrolase, EC 3.1.2.27
   H2O + Choloyl-CoA => CoA + 2 H+ + Cholate  (cytosol_0)
   Genes: ACZ81_RS09960

6. 3alpha 7alpha 12alpha trihydroxy 5beta cholanoyl CoA propanoyl CoA C acyltransferase, EC 2.3.1.176
   Propionyl-CoA + Choloyl-CoA => CoA + 3alpha,7alpha,12alpha-Trihydroxy-5beta-24-oxocholestanoyl-CoA  (cytosol_0)
   Genes: ACZ81_RS15810

7. 3alpha 7alpha 12alpha 24 tetrahydroxy 5beta cholestanoyl CoA NAD plus oxidoreductase, EC 1.1.1.35
   NAD + 3alpha,7alpha,12alpha,24-Tetrahydroxy-5beta-cholestanoyl-CoA <=> NADH + H+ + 3alpha,7alpha,12alpha-Trihydroxy-5beta-24-oxocholestanoyl-CoA  (cytosol_0)
   Genes: ACZ81_RS06160 or ACZ81_RS02650 or ACZ81_RS08650

8. 3alpha 7alpha 24 trihydroxy 5beta cholestanoyl CoA NAD plus oxidoreductase, EC 1.1.1.35
   NAD + 3alpha,7alpha,24-Trihydroxy-5beta-cholestanoyl-CoA <=> NADH + H+ + 3alpha,7alpha-Dihydroxy-5beta-24-oxocholestanoyl-CoA  (cytosol_0)
   Genes: ACZ81_RS08650 or ACZ81_RS06160 or ACZ81_RS02650

9. Propanoyl-CoA:acetyl-CoA C-acyltransferase, EC 2.3.1.176
   Propionyl-CoA + Chenodeoxycholoyl-CoA => CoA + 3alpha,7alpha-Dihydroxy-5beta-24-oxocholestanoyl-CoA  (cytosol_0)
   Genes: ACZ81_RS15810

Genes: ACZ81_RS18315, ACZ81_RS15335, ACZ81_RS09960, ACZ81_RS15810, ACZ81_RS06160, ACZ81_RS02650, ACZ81_RS08650